Biosynthesis of amino acids - Treponema paraluiscuniculi L2
KEGG pathway tpaa01230
Organism: Treponema paraluiscuniculi L2 (Prokaryotes > Bacteria > Spirochaetota > Treponema)
Genes are placed on KEGG's reference pathway by orthology. The organism may not use every step.
Only part of this genome's gene assignments is listed here.
Class: Pathway map

Proline biosynthesis, glutamate => proline (module M00015, complete in this genome):
1) L-Glutamate => L-Glutamyl 5-phosphate. ATP + L-Glutamate <=> ADP + L-Glutamyl 5-phosphate (R00239, EC 2.7.2.11). Catalysed by glutamate 5-kinase: proB (TPLL2_0351).
2) L-Glutamyl 5-phosphate => L-Glutamate 5-semialdehyde. L-Glutamate 5-semialdehyde + Orthophosphate + NADP+ <=> L-Glutamyl 5-phosphate + NADPH + H+ (R03313, EC 1.2.1.41). Catalysed by glutamate-5-semialdehyde dehydrogenase: proA (TPLL2_0350).
3) L-Glutamate 5-semialdehyde => (S)-1-Pyrroline-5-carboxylate. L-Glutamate 5-semialdehyde <=> (S)-1-Pyrroline-5-carboxylate + H2O (R03314). Non-enzymatic.
4) (S)-1-Pyrroline-5-carboxylate => L-Proline. L-Proline + NADP+ <=> (S)-1-Pyrroline-5-carboxylate + NADPH + H+ (R01251, EC 1.5.1.2). Catalysed by pyrroline-5-carboxylate reductase: proC (TPLL2_0797).

Glycolysis, core module involving three-carbon compounds (module M00002, partly present):
1) Glycerone phosphate <=> D-Glyceraldehyde 3-phosphate. D-Glyceraldehyde 3-phosphate <=> Glycerone phosphate (R01015, EC 5.3.1.1). Catalysed by triosephosphate isomerase (TIM): tpiA (TPLL2_0537).
2) D-Glyceraldehyde 3-phosphate <=> 3-Phospho-D-glyceroyl phosphate. D-Glyceraldehyde 3-phosphate + Orthophosphate + NAD+ <=> 3-Phospho-D-glyceroyl phosphate + NADH + H+ (R01061, EC 1.2.1.12). Catalysed by glyceraldehyde 3-phosphate dehydrogenase (phosphorylating): gap (TPLL2_0844).
3) 3-Phospho-D-glyceroyl phosphate <=> 3-Phospho-D-glycerate. ATP + 3-Phospho-D-glycerate <=> ADP + 3-Phospho-D-glyceroyl phosphate (R01512, EC 2.7.2.3). Catalysed by phosphoglycerate kinase: pgk (TPLL2_0538).
4) 3-Phospho-D-glycerate <=> 2-Phospho-D-glycerate. 2-Phospho-D-glycerate <=> 3-Phospho-D-glycerate (R01518, EC 5.4.2.11). Catalysed by 2,3-bisphosphoglycerate-dependent phosphoglycerate mutase: TPLL2_0168.
5) 2-Phospho-D-glycerate <=> Phosphoenolpyruvate. 2-Phospho-D-glycerate <=> Phosphoenolpyruvate + H2O (R00658, EC 4.2.1.11). Catalysed by enolase 1/2/3: eno (TPLL2_0817).
6) Phosphoenolpyruvate => Pyruvate. Reaction R00200.

Pentose phosphate pathway, non-oxidative phase, fructose-6P => ribose-5P (module M00007, partly present):
1) D-Fructose 6-phosphate + D-Glyceraldehyde 3-phosphate <=> D-Erythrose 4-phosphate + D-Xylulose 5-phosphate (R01067, EC 2.2.1.1). Catalysed by transketolase: tktA (TPLL2_0560).
2) D-Erythrose 4-phosphate + D-Fructose 6-phosphate <=> Sedoheptulose 7-phosphate + D-Glyceraldehyde 3-phosphate. Reaction R08575.
3) Sedoheptulose 7-phosphate + D-Glyceraldehyde 3-phosphate <=> D-Ribose 5-phosphate + D-Xylulose 5-phosphate (R01641, EC 2.2.1.1). Catalysed by transketolase: tktA.
4) D-Xylulose 5-phosphate <=> D-Ribulose 5-phosphate. D-Ribulose 5-phosphate <=> D-Xylulose 5-phosphate (R01529, EC 5.1.3.1). Catalysed by ribulose-phosphate 3-epimerase: rpe (TPLL2_0945).
5) D-Ribulose 5-phosphate <=> D-Ribose 5-phosphate. D-Ribose 5-phosphate <=> D-Ribulose 5-phosphate (R01056, EC 5.3.1.6). Catalysed by ribose 5-phosphate isomerase A: rpiA (TPLL2_0616).

Formaldehyde assimilation, ribulose monophosphate pathway (module M00345, partly present):
1) D-Ribulose 5-phosphate + Formaldehyde <=> D-arabino-Hex-3-ulose 6-phosphate. Reaction R05338.
2) D-arabino-Hex-3-ulose 6-phosphate <=> D-Fructose 6-phosphate. Reaction R05339.
3) D-Fructose 6-phosphate <=> D-Fructose 1,6-bisphosphate. ATP + D-Fructose 6-phosphate <=> ADP + D-Fructose 1,6-bisphosphate (R00756, EC 2.7.1.11). Catalysed by 6-phosphofructokinase 1: pfk (TPLL2_0108).
4) D-Fructose 1,6-bisphosphate <=> D-Glyceraldehyde 3-phosphate. D-Fructose 1,6-bisphosphate <=> Glycerone phosphate + D-Glyceraldehyde 3-phosphate (R01068, EC 4.1.2.13). Catalysed by fructose-bisphosphate aldolase, class II: fbaB (TPLL2_0662).

Further reactions:
* L-Methionine => S-Adenosyl-L-methionine. Orthophosphate + Diphosphate + S-Adenosyl-L-methionine <=> ATP + L-Methionine + H2O (R00177, EC 2.5.1.6). Catalysed by S-adenosylmethionine synthetase: metK (TPLL2_0794).
* S-Adenosyl-L-homocysteine => S-Ribosyl-L-homocysteine. S-Adenosyl-L-homocysteine + H2O <=> S-Ribosyl-L-homocysteine + Adenine (R00194, EC 3.2.2.9). Catalysed by adenosylhomocysteine nucleosidase: TPLL2_0170.
* Phenylpyruvate => L-Phenylalanine. L-Phenylalanine + 2-Oxoglutarate <=> Phenylpyruvate + L-Glutamate (R00694, EC 2.6.1.1). Catalysed by aspartate aminotransferase: TPLL2_0223.
* 3-(4-Hydroxyphenyl)pyruvate => L-Tyrosine. L-Tyrosine + 2-Oxoglutarate <=> 3-(4-Hydroxyphenyl)pyruvate + L-Glutamate (R00734, EC 2.6.1.1). Catalysed by aspartate aminotransferase: TPLL2_0223.
* D-Ribose 5-phosphate => 5-Phospho-alpha-D-ribose 1-diphosphate. ATP + D-Ribose 5-phosphate <=> AMP + 5-Phospho-alpha-D-ribose 1-diphosphate (R01049, EC 2.7.6.1). Catalysed by ribose-phosphate pyrophosphokinase: prs (TPLL2_0294).
* L-Aspartate <=> Oxaloacetate. L-Aspartate + 2-Oxoglutarate <=> Oxaloacetate + L-Glutamate (R00355, EC 2.6.1.1). Catalysed by aspartate aminotransferase: TPLL2_0223.
* L-Aspartate => L-Asparagine. ATP + L-Aspartate + Ammonia <=> AMP + Diphosphate + L-Asparagine (R00483, EC 6.3.1.1). Catalysed by aspartate--ammonia ligase: asnA (TPLL2_0556).
* L-Glutamine => L-Glutamate. 2 L-Glutamate + NADP+ <=> L-Glutamine + 2-Oxoglutarate + NADPH + H+ (R00114, EC 1.4.1.13). Catalysed by glutamate synthase (NADPH) small chain: gltD (TPLL2_0735).
* Glycine <=> L-Serine. 5,10-Methylenetetrahydrofolate + Glycine + H2O <=> Tetrahydrofolate + L-Serine (R00945, EC 2.1.2.1). Catalysed by glycine hydroxymethyltransferase: glyA (TPLL2_0329).
* (S)-1-Pyrroline-5-carboxylate => L-Proline. L-Proline + NAD+ <=> (S)-1-Pyrroline-5-carboxylate + NADH + H+ (R01248, EC 1.5.1.2). Catalysed by pyrroline-5-carboxylate reductase: proC.

Modules complete in this genome:
* PRPP biosynthesis, ribose-5P => PRPP (M00005)
* Proline biosynthesis, glutamate => proline (M00015)
